# Metabolic pathways - Legionella pneumophila subsp. pneumophila ATCC 43290 (serogroup 12) (part 5 of 6)
KEGG pathway lpe01100
Organism: Legionella pneumophila subsp. pneumophila ATCC 43290 (serogroup 12) (Prokaryotes > Bacteria > other Gammaproteobacteria > Legionella)
The steps and any description are KEGG's general ones. This genome's genes are matched to them by orthology.

Further reactions
* (4R)-4-Hydroxy-2-oxoglutarate <=> L-erythro-4-Hydroxyglutamate. L-erythro-4-Hydroxyglutamate + 2-Oxoglutarate <=> (4R)-4-Hydroxy-2-oxoglutarate + L-Glutamate (R05052, EC 2.6.1.1). Catalysed by aspartate aminotransferase: lp12_0071, lp12_2525.
* L-erythro-4-Hydroxyglutamate <=> L-1-Pyrroline-3-hydroxy-5-carboxylate. L-1-Pyrroline-3-hydroxy-5-carboxylate + NAD+ + 2 H2O <=> L-erythro-4-Hydroxyglutamate + NADH + H+ (R04444, EC 1.2.1.88). Catalysed by RHH-type transcriptional regulator, proline utilization regulon repressor / proline dehydrogenase / delta 1-pyrroline-5-carboxylate dehydrogenase: lp12_1634.
* L-erythro-4-Hydroxyglutamate <=> L-1-Pyrroline-3-hydroxy-5-carboxylate. L-1-Pyrroline-3-hydroxy-5-carboxylate + NADP+ + 2 H2O <=> L-erythro-4-Hydroxyglutamate + NADPH + H+ (R04445, EC 1.2.1.88). Catalysed by RHH-type transcriptional regulator, proline utilization regulon repressor / proline dehydrogenase / delta 1-pyrroline-5-carboxylate dehydrogenase: lp12_1634.
* L-erythro-4-Hydroxyglutamate <=> L-4-Hydroxyglutamate semialdehyde. L-erythro-4-Hydroxyglutamate + NADH + H+ <=> L-4-Hydroxyglutamate semialdehyde + NAD+ + H2O (R05051, EC 1.2.1.88). Catalysed by RHH-type transcriptional regulator, proline utilization regulon repressor / proline dehydrogenase / delta 1-pyrroline-5-carboxylate dehydrogenase: lp12_1634.
* (4R)-4-Hydroxy-2-oxoglutarate <=> L-erythro-4-Hydroxyglutamate. D-Aspartate + (4R)-4-Hydroxy-2-oxoglutarate <=> Oxaloacetate + L-erythro-4-Hydroxyglutamate (R05053, EC 2.6.1.21). Catalysed by D-alanine transaminase: lp12_1448.
* Glycine <=> L-2-Amino-3-oxobutanoic acid. Acetyl-CoA + Glycine <=> CoA + L-2-Amino-3-oxobutanoic acid (R00371, EC 2.3.1.29). Catalysed by glycine C-acetyltransferase: lp12_0710.
* L-Threonine <=> L-2-Amino-3-oxobutanoic acid. L-Threonine + NAD+ <=> L-2-Amino-3-oxobutanoic acid + NADH + H+ (R01465, EC 1.1.1.103). Catalysed by threonine 3-dehydrogenase: lp12_0711.
* Acetate <=> Acetyl adenylate. ATP + Acetate <=> Diphosphate + Acetyl adenylate (R00316, EC 6.2.1.1). Catalysed by acetyl-CoA synthetase: lp12_0128.
* Acetyl adenylate <=> Acetyl-CoA. Acetyl adenylate + CoA <=> AMP + Acetyl-CoA (R00236, EC 6.2.1.1). Catalysed by acetyl-CoA synthetase: lp12_0128.
* Acetyl phosphate <=> Acetate. Acetyl phosphate + H2O <=> Acetate + Orthophosphate (R00317, EC 3.6.1.7). Catalysed by acylphosphatase: lp12_1825.
* Pyruvate <=> L-Cysteine. L-Cysteine + H2O <=> Hydrogen sulfide + Pyruvate + Ammonia (R00782, EC 4.4.1.13). Catalysed by cysteine-S-conjugate beta-lyase: lp12_0911.
* L-Cystine <=> Thiocysteine. L-Cystine + H2O <=> Pyruvate + Ammonia + Thiocysteine (R02408, EC 4.4.1.13). Catalysed by cysteine-S-conjugate beta-lyase: lp12_0911.
* L-Cysteate <=> 3-Sulfopyruvate. L-Cysteate + 2-Oxoglutarate <=> 3-Sulfopyruvate + L-Glutamate (R02433, EC 2.6.1.1). Catalysed by aspartate aminotransferase: lp12_0071, lp12_2525.
* Pyruvate <=> D-Alanine. D-Alanine + 2-Oxoglutarate <=> Pyruvate + D-Glutamate (R01148, EC 2.6.1.21). Catalysed by D-alanine transaminase: lp12_1448.
* D-Alanine <=> D-Alanyl-D-alanine. ATP + 2 D-Alanine <=> ADP + Orthophosphate + D-Alanyl-D-alanine (R01150, EC 6.3.2.4). Catalysed by D-alanine-D-alanine ligase: lp12_2605.
* Pyruvate <=> D-Alanine. D-Amino acid + Pyruvate <=> 2-Oxo acid + D-Alanine (R01344, EC 2.6.1.21). Catalysed by D-alanine transaminase: lp12_1448.
* 3-Sulfinylpyruvate <=> 3-Sulfino-L-alanine. 3-Sulfino-L-alanine + 2-Oxoglutarate <=> 3-Sulfinylpyruvate + L-Glutamate (R02619, EC 2.6.1.1). Catalysed by aspartate aminotransferase: lp12_0071, lp12_2525.
* L-Cysteine + [Enzyme]-cysteine <=> [Enzyme]-S-sulfanylcysteine. [Enzyme]-cysteine + L-Cysteine <=> [Enzyme]-S-sulfanylcysteine + L-Alanine (R07460, EC 2.8.1.7). Catalysed by cysteine desulfurase: lp12_1684.
* Mercaptopyruvate <=> L-Cysteine. L-Cysteine + 2-Oxoglutarate <=> Mercaptopyruvate + Glutamate (R00896, EC 2.6.1.1). Catalysed by aspartate aminotransferase: lp12_0071, lp12_2525.
* Phosphoenolpyruvate <=> Pyruvate. Nucleoside triphosphate + Pyruvate <=> NDP + Phosphoenolpyruvate (R02320, EC 2.7.1.40). Catalysed by pyruvate kinase: lp12_0137.
* Oxaloacetate <=> L-Aspartate. L-Aspartate + H2O + Oxygen <=> Oxaloacetate + Ammonia + Hydrogen peroxide (R00357, EC 1.4.3.16). Catalysed by L-aspartate oxidase: lp12_0817.
* 2-Oxoglutarate <=> Succinyl-CoA. 2-Oxoglutarate + CoA + NAD+ <=> Succinyl-CoA + CO2 + NADH + H+ (R08549, EC 1.2.1.105). Catalysed by 2-oxoglutarate dehydrogenase E1 component: lp12_0537; dihydrolipoyl dehydrogenase: lp12_1440; 2-oxoglutarate dehydrogenase E2 component (dihydrolipoamide succinyltransferase): lp12_0538.
* D-Glutamate <=> D-Glutamine. D-Glutamine + H2O <=> D-Glutamate + Ammonia (R01579, EC 3.5.1.2). Catalysed by glutaminase: lp12_0245; phosphoribosylformylglycinamidine synthase subunit PurQ / glutaminase: lp12_1614.
* 2-Methylprop-2-enoyl-CoA <=> (S)-3-Hydroxyisobutyryl-CoA. 2-Methylprop-2-enoyl-CoA + H2O <=> (S)-3-Hydroxyisobutyryl-CoA (R04224, EC 4.2.1.17). Catalysed by 3-hydroxyacyl-CoA dehydrogenase / enoyl-CoA hydratase / 3-hydroxybutyryl-CoA epimerase: lp12_1534.
* (S)-3-Hydroxyisobutyrate <=> (S)-Methylmalonate semialdehyde. (S)-3-Hydroxyisobutyrate + NAD+ <=> (S)-Methylmalonate semialdehyde + NADH + H+ (R05066, EC 1.1.1.31). Catalysed by 3-hydroxyisobutyrate dehydrogenase: lp12_0129.
* (S)-Methylmalonate semialdehyde <=> Propanoyl-CoA. (S)-Methylmalonate semialdehyde + CoA + NAD+ <=> Propanoyl-CoA + CO2 + NADH + H+ (R00935, EC 1.2.1.27). Catalysed by malonate-semialdehyde dehydrogenase (acetylating) / methylmalonate-semialdehyde dehydrogenase: lp12_0130.
* (S)-Methylmalonate semialdehyde <=> L-3-Aminoisobutanoate. L-3-Aminoisobutanoate + 2-Oxoglutarate <=> (S)-Methylmalonate semialdehyde + L-Glutamate (R04188, EC 2.6.1.22). Catalysed by 4-aminobutyrate aminotransferase / (S)-3-amino-2-methylpropionate transaminase / 5-aminovalerate transaminase: lp12_0243.
* 2-Methylpropanoyl-CoA <=> [Dihydrolipoyllysine-residue (2-methylpropanoyl)transferase] S-(2-methylpropanoyl)dihydrolipoyllysine. 2-Methylpropanoyl-CoA + Enzyme N6-(dihydrolipoyl)lysine <=> CoA + [Dihydrolipoyllysine-residue (2-methylpropanoyl)transferase] S-(2-methylpropanoyl)dihydrolipoyllysine (R02662, EC 2.3.1.168). Catalysed by 2-oxoisovalerate dehydrogenase E2 component (dihydrolipoyl transacylase): lp12_1498.
* Phenylpyruvate <=> 2-Hydroxyphenylacetate. Phenylpyruvate + Oxygen <=> 2-Hydroxyphenylacetate + CO2 (R01372, EC 1.13.11.27). Catalysed by 4-hydroxyphenylpyruvate dioxygenase: lp12_2270.
* D-Phenylalanine <=> Phenylpyruvate. D-Phenylalanine + 2-Oxoglutarate <=> Phenylpyruvate + D-Glutamate (R01582, EC 2.6.1.21). Catalysed by D-alanine transaminase: lp12_1448.
* 2-Phenylacetamide <=> Phenylacetic acid. 2-Phenylacetamide + H2O <=> Phenylacetic acid + Ammonia (R02540, EC 3.5.1.4). Catalysed by amidase: lp12_2348, lp12_2842.
* L-Phenylalanine <=> 2-Phenylacetamide. L-Phenylalanine + Oxygen <=> 2-Phenylacetamide + CO2 (R00698, EC 1.11.1.21). Catalysed by catalase-peroxidase: lp12_0196, lp12_2382.
* L-Phenylalanine <=> L-Tyrosine. Tetrahydrobiopterin + L-Phenylalanine + Oxygen <=> Dihydrobiopterin + L-Tyrosine + H2O (R01795, EC 1.14.16.1). Catalysed by phenylalanine-4-hydroxylase: lp12_2640.
* 4-Coumaryl alcohol <=> p-Hydroxyphenyl lignin (R04007, EC 1.11.1.21). Catalysed by catalase-peroxidase: lp12_0196, lp12_2382.
* Coniferyl alcohol <=> Guaiacyl lignin (R02596, EC 1.11.1.21). Catalysed by catalase-peroxidase: lp12_0196, lp12_2382.
* Sinapyl alcohol <=> Syringyl lignin (R03919, EC 1.11.1.21). Catalysed by catalase-peroxidase: lp12_0196, lp12_2382.
* Itaconate <=> Itaconyl-CoA. ATP + Itaconate + CoA <=> ADP + Orthophosphate + Itaconyl-CoA (R02404, EC 6.2.1.5). Catalysed by succinyl-CoA synthetase alpha subunit: lp12_0540; succinyl-CoA synthetase beta subunit: lp12_0539.
* 2-Deoxy-5-keto-D-gluconic acid 6-phosphate <=> 2-Deoxy-5-keto-D-gluconic acid. 2-Deoxy-5-keto-D-gluconic acid + ATP <=> 2-Deoxy-5-keto-D-gluconic acid 6-phosphate + ADP (R05661, EC 2.7.1.92). Catalysed by 5-dehydro-2-deoxygluconokinase: lp12_1589.
* D-Fructose 6-phosphate <=> D-Fructose 1,6-bisphosphate. Diphosphate + D-Fructose 6-phosphate <=> Orthophosphate + D-Fructose 1,6-bisphosphate (R00764, EC 2.7.1.90). Catalysed by ATP-dependent phosphofructokinase / diphosphate-dependent phosphofructokinase: lp12_1852.
* GTP <=> Guanosine 3'-diphosphate 5'-triphosphate. ATP + GTP <=> AMP + Guanosine 3'-diphosphate 5'-triphosphate (R00429, EC 2.7.6.5). Catalysed by GTP pyrophosphokinase: lp12_1395; GTP diphosphokinase / guanosine-3',5'-bis(diphosphate) 3'-diphosphatase: lp12_1949.
* Guanosine 3',5'-bis(diphosphate) <=> GDP. Guanosine 3',5'-bis(diphosphate) + H2O <=> GDP + Diphosphate (R00336, EC 3.1.7.2). Catalysed by GTP diphosphokinase / guanosine-3',5'-bis(diphosphate) 3'-diphosphatase: lp12_1949.
* GDP <=> GTP. GTP + Pyruvate <=> GDP + Phosphoenolpyruvate (R00430, EC 2.7.1.40). Catalysed by pyruvate kinase: lp12_0137.
* GTP <=> 3',5'-Cyclic GMP. GTP <=> 3',5'-Cyclic GMP + Diphosphate (R00434, EC 4.6.1.1). Catalysed by adenylate cyclase: lp12_0682, lp12_1108, lp12_1260, lp12_1428, lp12_1677.
* 3',5'-Cyclic GMP <=> GMP. 3',5'-Cyclic GMP + H2O <=> GMP (R01234, EC 3.1.4.17). Catalysed by 3',5'-cyclic-nucleotide phosphodiesterase: lp12_1884.
* Guanine <=> GMP. GMP + Diphosphate <=> Guanine + 5-Phospho-alpha-D-ribose 1-diphosphate (R01229, EC 2.4.2.8). Catalysed by hypoxanthine phosphoribosyltransferase: lp12_1457.
* Xanthine <=> Xanthosine 5'-phosphate. Xanthosine 5'-phosphate + Diphosphate <=> Xanthine + 5-Phospho-alpha-D-ribose 1-diphosphate (R02142, EC 2.4.2.8). Catalysed by hypoxanthine phosphoribosyltransferase: lp12_1457.
* Xanthosine 5'-phosphate <=> Xanthosine. Xanthosine 5'-phosphate + H2O <=> Xanthosine + Orthophosphate (R02719, EC 3.1.3.5). Catalysed by 5'-nucleotidase: lp12_2670; 5'/3'-nucleotidase: surE.
* Xanthosine <=> Xanthine. Xanthosine + Orthophosphate <=> Xanthine + alpha-D-Ribose 1-phosphate (R02297, EC 2.4.2.1). Catalysed by purine-nucleoside phosphorylase: lp12_1372.
* dGTP <=> dGMP. dGTP + H2O <=> dGMP + Diphosphate (R01855, EC 3.6.1.-). Catalysed by XTP/dITP diphosphohydrolase: lp12_2476.
* dGTP <=> Deoxyguanosine. dGTP + H2O <=> Deoxyguanosine + Triphosphate (R01856, EC 3.1.5.1). Catalysed by dGTPase: lp12_1057, lp12_1816.
* Deoxyguanosine <=> dGMP. dGMP + H2O <=> Deoxyguanosine + Orthophosphate (R01968, EC 3.1.3.5). Catalysed by 5'-nucleotidase: lp12_2670; 5'/3'-nucleotidase: surE.
* Deoxyguanosine <=> Guanine. Deoxyguanosine + Orthophosphate <=> Guanine + 2-Deoxy-D-ribose 1-phosphate (R01969, EC 2.4.2.1). Catalysed by purine-nucleoside phosphorylase: lp12_1372.
* Dihydrofolate <=> Folate. Dihydrofolate + NAD+ <=> Folate + NADH + H+ (R02235, EC 1.5.1.3). Catalysed by dihydrofolate reductase: lp12_0303.
* Folate <=> Tetrahydrofolate. Tetrahydrofolate + 2 NAD+ <=> Folate + 2 NADH + 2 H+ (R00937, EC 1.5.1.3). Catalysed by dihydrofolate reductase: lp12_0303.
* Folinic acid <=> 5,10-Methenyltetrahydrofolate. ATP + Folinic acid + H+ <=> ADP + Orthophosphate + 5,10-Methenyltetrahydrofolate (R02301, EC 6.3.3.2). Catalysed by 5-formyltetrahydrofolate cyclo-ligase: lp12_0598.
* Tetrahydrofolate <=> 10-Formyltetrahydrofolate. L-Methionyl-tRNA + 10-Formyltetrahydrofolate <=> Tetrahydrofolate + N-Formylmethionyl-tRNA (R03940, EC 2.1.2.9). Catalysed by methionyl-tRNA formyltransferase: lp12_2587.
* Tetrahydrofolate <=> 5,10-Methenyltetrahydrofolate. 5'-Phosphoribosylglycinamide + 5,10-Methenyltetrahydrofolate + H2O <=> 5'-Phosphoribosyl-N-formylglycinamide + Tetrahydrofolate (R04326, EC 2.1.2.2). Catalysed by phosphoribosylglycinamide formyltransferase 1: lp12_1610.
* Folate <=> Tetrahydrofolate. Tetrahydrofolate + 2 NADP+ <=> Folate + 2 NADPH + 2 H+ (R00940, EC 1.5.1.3). Catalysed by dihydrofolate reductase: lp12_0303.
* Dihydrofolate <=> Folate. Dihydrofolate + NADP+ <=> Folate + NADPH + H+ (R02236, EC 1.5.1.3). Catalysed by dihydrofolate reductase: lp12_0303.
* P1,P4-Bis(5'-adenosyl)tetraphosphate <=> ADP. P1,P4-Bis(5'-adenosyl)tetraphosphate + H2O <=> 2 ADP (R00125, EC 3.6.1.41). Catalysed by bis(5'-nucleosyl)-tetraphosphatase (symmetrical): lp12_2915.
* Adenosine <=> Adenine. Adenosine + Orthophosphate <=> Adenine + alpha-D-Ribose 1-phosphate (R01561, EC 2.4.2.1). Catalysed by purine-nucleoside phosphorylase: lp12_1372; purine-nucleoside/S-methyl-5'-thioadenosine phosphorylase / adenosine deaminase: lp12_1270.
* ATP <=> 3',5'-Cyclic AMP. ATP <=> 3',5'-Cyclic AMP + Diphosphate (R00089, EC 4.6.1.1). Catalysed by adenylate cyclase: lp12_0682, lp12_1108, lp12_1260, lp12_1428, lp12_1677.
* 3',5'-Cyclic AMP <=> AMP. 3',5'-Cyclic AMP + H2O <=> AMP (R00191, EC 3.1.4.17). Catalysed by 3',5'-cyclic-nucleotide phosphodiesterase: lp12_1884.
* dATP <=> dADP. dATP + Pyruvate <=> dADP + Phosphoenolpyruvate (R01138, EC 2.7.1.40). Catalysed by pyruvate kinase: lp12_0137.
* dADP <=> dAMP. ATP + dAMP <=> ADP + dADP (R01547, EC 2.7.4.3). Catalysed by adenylate kinase: lp12_1349.
* dAMP <=> Deoxyadenosine. dAMP + H2O <=> Deoxyadenosine + Orthophosphate (R02088, EC 3.1.3.5). Catalysed by 5'-nucleotidase: lp12_2670; 5'/3'-nucleotidase: surE.
* Deoxyadenosine <=> Deoxyinosine. Deoxyadenosine + H2O <=> Deoxyinosine + Ammonia (R02556, EC 3.5.4.4). Catalysed by adenosine deaminase: lp12_0500, lp12_0585.
* Deoxyadenosine <=> Adenine. Deoxyadenosine + Orthophosphate <=> Adenine + 2-Deoxy-D-ribose 1-phosphate (R02557, EC 2.4.2.1). Catalysed by purine-nucleoside phosphorylase: lp12_1372.
* Hypoxanthine <=> Deoxyinosine. Deoxyinosine + Orthophosphate <=> Hypoxanthine + 2-Deoxy-D-ribose 1-phosphate (R02748, EC 2.4.2.1). Catalysed by purine-nucleoside phosphorylase: lp12_1372.
* IMP <=> Hypoxanthine. IMP + Diphosphate <=> Hypoxanthine + 5-Phospho-alpha-D-ribose 1-diphosphate (R01132, EC 2.4.2.8). Catalysed by hypoxanthine phosphoribosyltransferase: lp12_1457.
* Dimethylallyl diphosphate <=> tRNA containing 6-isopentenyladenosine. Dimethylallyl diphosphate + tRNA adenine <=> Diphosphate + tRNA containing 6-isopentenyladenosine (R01122, EC 2.5.1.75). Catalysed by tRNA dimethylallyltransferase: lp12_2689.
* 3-Methyl-2-oxobutanoic acid <=> L-Valine. L-Valine + H2O + NAD+ <=> 3-Methyl-2-oxobutanoic acid + Ammonia + NADH + H+ (R01434, EC 1.4.1.9). Catalysed by leucine dehydrogenase: lp12_2268.
* 3-Methyl-2-oxobutanoic acid <=> [Dihydrolipoyllysine-residue (2-methylpropanoyl)transferase] S-(2-methylpropanoyl)dihydrolipoyllysine. 3-Methyl-2-oxobutanoic acid + Enzyme N6-(lipoyl)lysine <=> [Dihydrolipoyllysine-residue (2-methylpropanoyl)transferase] S-(2-methylpropanoyl)dihydrolipoyllysine + CO2 (R01701, EC 1.2.4.4). Catalysed by 2-oxoisovalerate dehydrogenase E1 component subunit alpha: lp12_1496; 2-oxoisovalerate dehydrogenase E1 component subunit beta: lp12_1497; 2-oxoisovalerate dehydrogenase E1 component: lp12_2574.
* 2-Oxobutanoate <=> 2-(alpha-Hydroxypropyl)thiamine diphosphate. 2-Oxobutanoate + Thiamin diphosphate <=> 2-(alpha-Hydroxypropyl)thiamine diphosphate + CO2 (R10996, EC 1.2.4.4). Catalysed by 2-oxoisovalerate dehydrogenase E1 component subunit alpha: lp12_1496; 2-oxoisovalerate dehydrogenase E1 component subunit beta: lp12_1497; 2-oxoisovalerate dehydrogenase E1 component: lp12_2574.
* 2-(alpha-Hydroxypropyl)thiamine diphosphate <=> Enzyme N6-(S-propyldihydrolipoyl)lysine. 2-(alpha-Hydroxypropyl)thiamine diphosphate + Enzyme N6-(lipoyl)lysine <=> Enzyme N6-(S-propyldihydrolipoyl)lysine + Thiamin diphosphate (R10997, EC 1.2.4.4). Catalysed by 2-oxoisovalerate dehydrogenase E1 component subunit alpha: lp12_1496; 2-oxoisovalerate dehydrogenase E1 component subunit beta: lp12_1497; 2-oxoisovalerate dehydrogenase E1 component: lp12_2574.
* (S)-3-Methyl-2-oxopentanoic acid <=> L-Isoleucine. L-Isoleucine + NAD+ + H2O <=> (S)-3-Methyl-2-oxopentanoic acid + Ammonia + NADH + H+ (R02196, EC 1.4.1.9). Catalysed by leucine dehydrogenase: lp12_2268.
* (S)-3-Methyl-2-oxopentanoic acid <=> [Dihydrolipoyllysine-residue (2-methylpropanoyl)transferase] S-(2-methylbutanoyl)dihydrolipoyllysine. (S)-3-Methyl-2-oxopentanoic acid + Enzyme N6-(lipoyl)lysine <=> [Dihydrolipoyllysine-residue (2-methylpropanoyl)transferase] S-(2-methylbutanoyl)dihydrolipoyllysine + CO2 (R04225, EC 1.2.4.4). Catalysed by 2-oxoisovalerate dehydrogenase E1 component subunit alpha: lp12_1496; 2-oxoisovalerate dehydrogenase E1 component subunit beta: lp12_1497; 2-oxoisovalerate dehydrogenase E1 component: lp12_2574.
* (S)-2-Methylbutanoyl-CoA <=> [Dihydrolipoyllysine-residue (2-methylpropanoyl)transferase] S-(2-methylbutanoyl)dihydrolipoyllysine. (S)-2-Methylbutanoyl-CoA + Enzyme N6-(dihydrolipoyl)lysine <=> CoA + [Dihydrolipoyllysine-residue (2-methylpropanoyl)transferase] S-(2-methylbutanoyl)dihydrolipoyllysine (R03174, EC 2.3.1.168). Catalysed by 2-oxoisovalerate dehydrogenase E2 component (dihydrolipoyl transacylase): lp12_1498.
* D-Fructose 1-phosphate <=> Glycerone phosphate. D-Fructose 1-phosphate <=> Glycerone phosphate + D-Glyceraldehyde (R02568, EC 4.1.2.13). Catalysed by fructose-bisphosphate aldolase, class I: lp12_0473.
* beta-D-Glucose <=> beta-D-Glucose 6-phosphate. ATP + beta-D-Glucose <=> ADP + beta-D-Glucose 6-phosphate (R01600, EC 2.7.1.2). Catalysed by glucokinase: lp12_0422.
* alpha-D-Glucose <=> Dextrin. Dextrin + H2O <=> D-Glucose + Dextrin (R01791, EC 3.2.1.3). Catalysed by glucoamylase: lp12_0425.
* CTP <=> CMP. CTP + H2O <=> CMP + Diphosphate (R00515, EC 3.6.1.-). Catalysed by nucleoside triphosphate pyrophosphatase: lp12_1977.
* CMP <=> Cytidine. CMP + H2O <=> Cytidine + Orthophosphate (R00511, EC 3.1.3.5). Catalysed by 5'-nucleotidase: lp12_2670; 5'/3'-nucleotidase: surE.
* Cytidine <=> Uridine. Cytidine + H2O <=> Uridine + Ammonia (R01878, EC 3.5.4.5). Catalysed by cytidine deaminase: lp12_1373.
* Uracil <=> Pseudouridine 5'-phosphate. Uracil + D-Ribose 5-phosphate <=> Pseudouridine 5'-phosphate + H2O (R01055, EC 4.2.1.70). Catalysed by pseudouridylate synthase: lp12_1867.
* CMP <=> Cytidine. ATP + Cytidine <=> ADP + CMP (R00513, EC 2.7.1.48). Catalysed by uridine kinase: lp12_1145, lp12_1792.
* CMP <=> Cytidine. UTP + Cytidine <=> UDP + CMP (R00516). Catalysed by uridine kinase: lp12_1145, lp12_1792.
* CMP <=> Cytidine. GTP + Cytidine <=> GDP + CMP (R00517, EC 2.7.1.48). Catalysed by uridine kinase: lp12_1145, lp12_1792.
* CMP <=> Cytidine. dATP + Cytidine <=> dADP + CMP (R01548). Catalysed by uridine kinase: lp12_1145, lp12_1792.
* CMP <=> Cytidine. dGTP + Cytidine <=> dGDP + CMP (R02091). Catalysed by uridine kinase: lp12_1145, lp12_1792.
* CMP <=> Cytidine. dCTP + Cytidine <=> dCDP + CMP (R02371). Catalysed by uridine kinase: lp12_1145, lp12_1792.
* CMP <=> Cytidine. dUTP + Cytidine <=> dUDP + CMP (R02372). Catalysed by uridine kinase: lp12_1145, lp12_1792.
* CDP <=> CMP. ATP + CMP <=> ADP + CDP (R00512, EC 2.7.4.25). Catalysed by CMP/dCMP kinase: lp12_1358.
* dCTP <=> dUTP. dCTP + H2O <=> dUTP + Ammonia (R02325, EC 3.5.4.13). Catalysed by dCTP deaminase: lp12_2948.
* dUDP <=> dUMP. ATP + dUMP <=> ADP + dUDP (R02098, EC 2.7.4.9). Catalysed by dTMP kinase: lp12_1337.
* D-Lysine <=> 6-Amino-2-oxohexanoate. D-Lysine + 2-Oxo acid <=> 6-Amino-2-oxohexanoate + D-Amino acid (R02851, EC 2.6.1.21). Catalysed by D-alanine transaminase: lp12_1448.
* Cadaverine <=> 5-Aminopentanal. Cadaverine + H2O + Oxygen <=> 5-Aminopentanal + Ammonia + Hydrogen peroxide (R06740, EC 1.4.3.21). Catalysed by primary-amine oxidase: lp12_2898.
* L-Serine <=> Dehydroalanine. L-Serine <=> Dehydroalanine + H2O (R00590, EC 4.3.1.17). Catalysed by L-serine dehydratase: lp12_0811.
* L-Serine <=> 5,10-Methylenetetrahydromethanopterin. L-Serine + 5,6,7,8-Tetrahydromethanopterin <=> 5,10-Methylenetetrahydromethanopterin + Glycine + H2O (R09099, EC 2.1.2.1). Catalysed by glycine hydroxymethyltransferase: lp12_0734.
* Chitin <=> N-Acetyl-D-glucosamine. Chitin + H2O <=> N-Acetyl-D-glucosamine + Chitin (R01206, EC 3.2.1.14). Catalysed by chitinase: lp12_2209.
* N-Acetyl-D-glucosamine <=> N-Acetyl-alpha-D-glucosamine 1-phosphate. N-Acetyl-D-glucosamine + ATP <=> N-Acetyl-alpha-D-glucosamine 1-phosphate + ADP (R08968, EC 2.7.1.162, 2.7.1.-). Catalysed by N-acetylmuramate 1-kinase: lp12_0299.
* Chitin <=> Chitobiose. Chitin + H2O <=> Chitobiose + Chitin (R02334, EC 3.2.1.14). Catalysed by chitinase: lp12_2209.
* Chitobiose <=> N-Acetyl-D-glucosamine. Chitobiose + H2O <=> 2 N-Acetyl-D-glucosamine (R00022, EC 3.2.1.52). Catalysed by beta-N-acetylhexosaminidase: lp12_0906, lp12_1172.
* Uroporphyrinogen I <=> Coproporphyrinogen I. Uroporphyrinogen I <=> Coproporphyrinogen I + 4 CO2 (R04972, EC 4.1.1.37). Catalysed by uroporphyrinogen decarboxylase: lp12_1969.
* Heme <=> Heme O. Heme + H2O + trans,trans-Farnesyl diphosphate <=> Heme O + Diphosphate (R07411, EC 2.5.1.141). Catalysed by heme o synthase: lp12_0415.
* Heme O <=> Heme A. Heme O + H2O + 2 Acceptor <=> Heme A + 2 Reduced acceptor (R07412, EC 1.17.99.9). Catalysed by heme a synthase: lp12_0414.
* Heme <=> Biliverdin. Heme + 6 Reduced ferredoxin + 3 Oxygen + 6 H+ <=> Biliverdin + Fe2+ + CO + 6 Oxidized ferredoxin + 3 H2O (R11579, EC 1.14.15.20). Catalysed by heme oxygenase (biliverdin-producing, ferredoxin): lp12_0233.
* Hydroxyproline <=> L-1-Pyrroline-3-hydroxy-5-carboxylate. Hydroxyproline + NAD+ <=> L-1-Pyrroline-3-hydroxy-5-carboxylate + NADH + H+ (R03291, EC 1.5.1.2). Catalysed by pyrroline-5-carboxylate reductase: lp12_1956.
* Hydroxyproline <=> L-1-Pyrroline-3-hydroxy-5-carboxylate. Hydroxyproline + NADP+ <=> L-1-Pyrroline-3-hydroxy-5-carboxylate + NADPH + H+ (R03293, EC 1.5.1.2). Catalysed by pyrroline-5-carboxylate reductase: lp12_1956.
* alpha-D-Ribose 1-phosphate <=> D-Ribose 5-phosphate (R01057, EC 5.4.2.2, 5.4.2.7). Catalysed by phosphopentomutase: lp12_0647; phosphomannomutase / phosphoglucomutase: lp12_2478.
* UMP <=> UTP. UTP + H2O <=> UMP + Diphosphate (R00662, EC 3.6.1.-). Catalysed by nucleoside triphosphate pyrophosphatase: lp12_1977.
* UMP <=> Uridine. UMP + H2O <=> Uridine + Orthophosphate (R00963, EC 3.1.3.5). Catalysed by 5'-nucleotidase: lp12_2670; 5'/3'-nucleotidase: surE.
* UMP <=> Uracil. UMP + Diphosphate <=> Uracil + 5-Phospho-alpha-D-ribose 1-diphosphate (R00966, EC 2.4.2.9). Catalysed by uracil phosphoribosyltransferase: lp12_2235.
* UMP <=> Uridine. UTP + Uridine <=> UDP + UMP (R00967). Catalysed by uridine kinase: lp12_1145, lp12_1792.
* UMP <=> Uridine. GTP + Uridine <=> GDP + UMP (R00968, EC 2.7.1.48). Catalysed by uridine kinase: lp12_1145, lp12_1792.
* UMP <=> Uridine. ITP + Uridine <=> IDP + UMP (R00970). Catalysed by uridine kinase: lp12_1145, lp12_1792.
* UMP <=> Uridine. dGTP + Uridine <=> dGDP + UMP (R01880). Catalysed by uridine kinase: lp12_1145, lp12_1792.
* UMP <=> Uridine. dTTP + Uridine <=> dTDP + UMP (R02097). Catalysed by uridine kinase: lp12_1145, lp12_1792.
* UMP <=> Uridine. dCTP + Uridine <=> dCDP + UMP (R02327). Catalysed by uridine kinase: lp12_1145, lp12_1792.
* UMP <=> Uridine. dUTP + Uridine <=> dUDP + UMP (R02332). Catalysed by uridine kinase: lp12_1145, lp12_1792.
* Thiamin diphosphate <=> Thiamin monophosphate. Thiamin diphosphate + H2O <=> Thiamin monophosphate + Orthophosphate (R00615, EC 3.6.1.-). Catalysed by ribosome biogenesis GTPase / thiamine phosphate phosphatase: lp12_2735.
* Thiamin diphosphate <=> Thiamin triphosphate. Thiamin diphosphate + ADP <=> Thiamin triphosphate + AMP (R11319, EC 2.7.4.3). Catalysed by adenylate kinase: lp12_1349.
* Inositol 1-phosphate <=> myo-Inositol. Inositol 1-phosphate + H2O <=> myo-Inositol + Orthophosphate (R01185, EC 3.1.3.25). Catalysed by myo-inositol-1(or 4)-monophosphatase: lp12_1686.
* myo-Inositol <=> 2,4,6/3,5-Pentahydroxycyclohexanone. myo-Inositol + NAD+ <=> 2,4,6/3,5-Pentahydroxycyclohexanone + NADH + H+ (R01183, EC 1.1.1.18). Catalysed by myo-inositol 2-dehydrogenase / D-chiro-inositol 1-dehydrogenase: lp12_1590.
* 2,4,6/3,5-Pentahydroxycyclohexanone <=> 3D-3,5/4-Trihydroxycyclohexane-1,2-dione. 2,4,6/3,5-Pentahydroxycyclohexanone <=> 3D-3,5/4-Trihydroxycyclohexane-1,2-dione + H2O (R02782, EC 4.2.1.44). Catalysed by inosose dehydratase: lp12_1587.
* 3D-3,5/4-Trihydroxycyclohexane-1,2-dione <=> 5-Deoxy-D-glucuronate. 3D-3,5/4-Trihydroxycyclohexane-1,2-dione + H2O <=> 5-Deoxy-D-glucuronate (R08603, EC 3.7.1.22). Catalysed by 3D-(3,5/4)-trihydroxycyclohexane-1,2-dione acylhydrolase (decyclizing): lp12_1588.
* Menaquinone <=> Menaquinol. Menaquinone + H+ + NADH <=> Menaquinol + NAD+ (R02964, EC 1.6.5.2). Catalysed by NAD(P)H dehydrogenase (quinone): lp12_0653.
* 2-Polyprenyl-6-methoxyphenol <=> 2-Polyprenyl-6-methoxy-1,4-benzoquinone. 2-Polyprenyl-6-methoxyphenol + Oxygen <=> 2-Polyprenyl-6-methoxy-1,4-benzoquinone + H2O (R08773, EC 1.14.13.-). Catalysed by 2-octaprenyl-6-methoxyphenol hydroxylase: lp12_0079.
* 2-Polyprenyl-6-methoxy-1,4-benzoquinone <=> 2-Polyprenyl-3-methyl-6-methoxy-1,4-benzoquinone. 2-Polyprenyl-6-methoxy-1,4-benzoquinone + S-Adenosyl-L-methionine <=> 2-Polyprenyl-3-methyl-6-methoxy-1,4-benzoquinone + S-Adenosyl-L-homocysteine (R08774). Catalysed by demethylmenaquinone methyltransferase / 2-methoxy-6-polyprenyl-1,4-benzoquinol methylase: lp12_2891.
* 2-Polyprenyl-3-methyl-6-methoxy-1,4-benzoquinone <=> 2-Polyprenyl-3-methyl-5-hydroxy-6-methoxy-1,4-benzoquinone. 2-Polyprenyl-3-methyl-6-methoxy-1,4-benzoquinone + Reduced acceptor + Oxygen <=> 2-Polyprenyl-3-methyl-5-hydroxy-6-methoxy-1,4-benzoquinone + Acceptor + H2O (R08775, EC 1.14.13.-). Catalysed by 3-demethoxyubiquinol 3-hydroxylase: lp12_0028.
* Links Ubiquinol and Ubiquinone. 2 Ubiquinol + Oxygen + 4 H+ <=> 2 Ubiquinone + 2 H2O + 4 H+ (R11325, EC 7.1.1.7). Catalysed by cytochrome bd ubiquinol oxidase subunit I: lp12_0203, lp12_1183; cytochrome bd ubiquinol oxidase subunit II: lp12_0204, lp12_1184.
* meso-2,6-Diaminoheptanedioate <=> UDP-N-acetylmuramoyl-L-alanyl-gamma-D-glutamyl-meso-2,6-diaminopimelate. ATP + UDP-N-acetylmuramoyl-L-alanyl-D-glutamate + meso-2,6-Diaminoheptanedioate <=> ADP + Orthophosphate + UDP-N-acetylmuramoyl-L-alanyl-gamma-D-glutamyl-meso-2,6-diaminopimelate (R02788, EC 6.3.2.13). Catalysed by UDP-N-acetylmuramoyl-L-alanyl-D-glutamate--2,6-diaminopimelate ligase: lp12_0939.
* UDP-N-acetylmuramoyl-L-alanyl-gamma-D-glutamyl-meso-2,6-diaminopimelate <=> UDP-N-acetylmuramoyl-L-alanyl-D-glutamyl-6-carboxy-L-lysyl-D-alanyl-D-alanine. ATP + UDP-N-acetylmuramoyl-L-alanyl-gamma-D-glutamyl-meso-2,6-diaminopimelate + D-Alanyl-D-alanine <=> ADP + Orthophosphate + UDP-N-acetylmuramoyl-L-alanyl-D-glutamyl-6-carboxy-L-lysyl-D-alanyl-D-alanine (R04617, EC 6.3.2.10). Catalysed by UDP-N-acetylmuramoyl-tripeptide--D-alanyl-D-alanine ligase: lp12_2611.
* UDP-N-acetylmuramoyl-L-alanyl-D-glutamyl-6-carboxy-L-lysyl-D-alanyl-D-alanine <=> Undecaprenyl-diphospho-N-acetylmuramoyl-L-alanyl-D-glutamyl-meso-2,6-diaminopimeloyl-D-alanyl-D-alanine. UDP-N-acetylmuramoyl-L-alanyl-D-glutamyl-6-carboxy-L-lysyl-D-alanyl-D-alanine + di-trans,poly-cis-Undecaprenyl phosphate <=> UMP + Undecaprenyl-diphospho-N-acetylmuramoyl-L-alanyl-D-glutamyl-meso-2,6-diaminopimeloyl-D-alanyl-D-alanine (R05630, EC 2.7.8.13). Catalysed by phospho-N-acetylmuramoyl-pentapeptide-transferase: mraY (lp12_2610).
* Undecaprenyl-diphospho-N-acetylmuramoyl-L-alanyl-D-glutamyl-meso-2,6-diaminopimeloyl-D-alanyl-D-alanine <=> Undecaprenyl-diphospho-N-acetylmuramoyl-(N-acetylglucosamine)-L-alanyl-D-glutamyl-meso-2,6-diaminopimeloyl-D-alanyl-D-alanine. Undecaprenyl-diphospho-N-acetylmuramoyl-L-alanyl-D-glutamyl-meso-2,6-diaminopimeloyl-D-alanyl-D-alanine + UDP-N-acetyl-alpha-D-glucosamine <=> Undecaprenyl-diphospho-N-acetylmuramoyl-(N-acetylglucosamine)-L-alanyl-D-glutamyl-meso-2,6-diaminopimeloyl-D-alanyl-D-alanine + UDP (R05032, EC 2.4.1.227). Catalysed by UDP-N-acetylglucosamine--N-acetylmuramyl-(pentapeptide) pyrophosphoryl-undecaprenol N-acetylglucosamine transferase: lp12_0825.
* (Indol-3-yl)acetamide <=> Indole-3-acetate. (Indol-3-yl)acetamide + H2O <=> Indole-3-acetate + Ammonia (R03096, EC 3.5.1.4). Catalysed by amidase: lp12_2348, lp12_2842.
* 3-Hydroxyanthranilate <=> Cinnavalininate. 2 3-Hydroxyanthranilate + 4 Oxygen <=> Cinnavalininate + 2 Superoxide + 2 Hydrogen peroxide + 2 H+ (R02670, EC 1.11.1.21). Catalysed by catalase-peroxidase: lp12_0196, lp12_2382.
* Nicotinate D-ribonucleotide <=> Nicotinate. Nicotinate D-ribonucleotide + Diphosphate + ADP + Orthophosphate <=> Nicotinate + 5-Phospho-alpha-D-ribose 1-diphosphate + ATP + H2O + H+ (R01724, EC 6.3.4.21). Catalysed by nicotinate phosphoribosyltransferase: lp12_0273.
* Nicotinate <=> Nicotinamide. Nicotinamide + H2O <=> Nicotinate + Ammonia (R01268, EC 3.5.1.19). Catalysed by nicotinamidase/pyrazinamidase: lp12_0274.
* Nicotinate D-ribonucleotide <=> Nicotinate D-ribonucleoside. Nicotinate D-ribonucleotide + H2O <=> Nicotinate D-ribonucleoside + Orthophosphate (R03346, EC 3.1.3.5). Catalysed by 5'-nucleotidase: lp12_2670; 5'/3'-nucleotidase: surE.
* Nicotinate D-ribonucleoside <=> Nicotinate. Nicotinate D-ribonucleoside + Orthophosphate <=> Nicotinate + alpha-D-Ribose 1-phosphate + H+ (R02295, EC 2.4.2.1). Catalysed by purine-nucleoside phosphorylase: lp12_1372.
* NAD+ <=> NADP+. ATP + NAD+ <=> ADP + NADP+ (R00104, EC 2.7.1.23). Catalysed by NAD+ kinase: lp12_2813.
* NAD+ <=> NADP+. NADPH + NAD+ + H+ <=> NADP+ + NADH + H+ (R13176, EC 7.1.1.1). Catalysed by proton-translocating NAD(P)+ transhydrogenase subunit alpha: lp12_0897, lp12_0898; proton-translocating NAD(P)+ transhydrogenase subunit beta: lp12_0896.
* dGDP <=> dGTP. dGTP + Pyruvate <=> dGDP + Phosphoenolpyruvate (R01858, EC 2.7.1.40). Catalysed by pyruvate kinase: lp12_0137.
* dGDP <=> dGMP. ATP + dGMP <=> ADP + dGDP (R02090, EC 2.7.4.8). Catalysed by guanylate kinase: lp12_1951.
* dCDP <=> dCMP. ATP + dCMP <=> ADP + dCDP (R01665, EC 2.7.4.25). Catalysed by CMP/dCMP kinase: lp12_1358.
* 4-Methyl-2-oxopentanoate <=> L-Leucine. L-Leucine + H2O + NAD+ <=> 4-Methyl-2-oxopentanoate + Ammonia + NADH + H+ (R01088, EC 1.4.1.9). Catalysed by leucine dehydrogenase: lp12_2268.
